Pathway: Nitrogen metabolism - Pedobacter sp. PACM 27299
KEGG pathway pep00910
Organism: Pedobacter sp. PACM 27299 (Prokaryotes > Bacteria > Bacteroidota > Pedobacter)
The steps and any description are KEGG's general ones. This genome's genes are matched to them by orthology.
Class: Metabolism > Energy metabolism

Reactions
* Ammonia => L-Glutamine. ATP + L-Glutamate + Ammonia <=> ADP + Orthophosphate + L-Glutamine (R00253, EC 6.3.1.2). Catalysed by glutamine synthetase: AQ505_06400, AQ505_20515.
* L-Glutamate <=> Ammonia. L-Glutamate + NAD+ + H2O <=> 2-Oxoglutarate + Ammonia + NADH + H+ (R00243, EC 1.4.1.3). Catalysed by glutamate dehydrogenase (NAD(P)+): AQ505_05220.
* L-Glutamate <=> Ammonia. L-Glutamate + NADP+ + H2O <=> 2-Oxoglutarate + Ammonia + NADPH + H+ (R00248, EC 1.4.1.13, 1.4.1.3, 1.4.1.4). Catalysed by glutamate dehydrogenase (NAD(P)+): AQ505_05220; glutamate dehydrogenase (NADP+): AQ505_11070; glutamate synthase (NADPH) large chain: AQ505_13950; glutamate synthase (NADPH) small chain: gltD (AQ505_13955).
* L-Glutamine => L-Glutamate. 2 L-Glutamate + NADP+ <=> L-Glutamine + 2-Oxoglutarate + NADPH + H+ (R00114, EC 1.4.1.13). Catalysed by glutamate synthase (NADPH) large chain: AQ505_13950; glutamate synthase (NADPH) small chain: gltD.
* CO2 => HCO3-. HCO3- + H+ <=> CO2 + H2O (R10092, EC 4.2.1.1). Catalysed by carbonic anhydrase: AQ505_23430, AQ505_16615.
* 2-Nitropropane => Nitrite. Ethylnitronate + Oxygen + Reduced FMN <=> Acetaldehyde + Nitrite + FMN + H2O (R00025, EC 1.13.12.16). Catalysed by nitronate monooxygenase: AQ505_08605.
